Ascorbate and aldarate metabolism in Escherichia coli 1 2741
Subsystem of AGORA2 Escherichia coli 1 2741, a genome-scale metabolic model of Escherichia coli 1 2741, version 2.01. It holds 8 reactions and 13 genes.

- 2-Dehydro-3-deoxy-L-pentonate => 2,5-Dioxopentanoate + H2O in the cytosol. 2-Dehydro-3-deoxy-L-arabinonate hydro-lyase (EC 4.2.1.43), encoded by WP_000048190.1 or EC12741_RS15405.
- L-ascorbate-6-phosphate + H2O => 3-keto-L-gulonate-6-phosphate + H+ in the cytosol. L-ascorbate 6-phosphate lactonase (EC 3.1.1.-), encoded by EC12741_RS05680.
- D-Galactarate => 5-Dehydro-4-deoxy-D-glucarate + H2O in the cytosol. galactarate dehydratase (EC 4.2.1.42), encoded by EC12741_RS11875 or (EC12741_RS08485 or EC12741_RS15345 or WP_001226579.1 or WP_000699449.1).
- 5-Dehydro-4-deoxy-D-glucarate => 2-Hydroxy-3-oxopropanoate + Pyruvate in the cytosol. 5-dehydro-4-deoxyglucarate aldolase (EC 4.1.2.20), encoded by EC12741_RS11885.
- 2-Hydroxy-3-oxopropanoate + Pyruvate <=> 2-Dehydro-3-deoxy-D-glucarate in the cytosol. 2-dehydro-3-deoxyglucarate aldolase (EC 4.1.2.20), encoded by EC12741_RS11885.
- D-glucarate(2-) => 5-Dehydro-4-deoxy-D-glucarate + H2O in the cytosol. glucarate dehydratase (EC 4.2.1.40), encoded by EC12741_RS00935 or WP_000211748.1 or WP_000098228.1.
- D-glucarate(2-) => 2-Dehydro-3-deoxy-D-glucarate + H2O in the cytosol. D-glucarate hydro-lyase (EC 4.2.1.40), encoded by EC12741_RS00935 or WP_000211748.1 or WP_000098228.1.
- L-gulono-1,4-lactone + H2O <=> L-gulonate + H+ in the cytosol. L-Gulono-1,4-lactone lactonohydrolase, encoded by WP_000635561.1.

Genes: WP_000048190.1, EC12741_RS15405, EC12741_RS11885, EC12741_RS05680, EC12741_RS11875, EC12741_RS08485, EC12741_RS15345, WP_001226579.1, WP_000699449.1, EC12741_RS00935, WP_000211748.1, WP_000098228.1, WP_000635561.1